One subsystem of Results_151006_Anaerobic_0.25_iMM904_NADcorrected_1127_FTHFLm (tlawrence3/Tasmanian-Devil), a genome-scale metabolic model of Saccharomyces cerevisiae S288C: 11 reactions and 10 genes.
The model file names no subsystems; reactions are grouped by the subsystem or pathway that their identifiers have in BiGG, VMH, KEGG or MetaCyc, so a group may be only a fragment of its pathway.

- Adenosine [extracellular space] + H [extracellular space] → Adenosine [cytosol] + H [cytosol]. Adenosine transport in via proton symport, encoded by FUN26.
- L_Asparagine [extracellular space] + H [extracellular space] ⇌ L_Asparagine [cytosol] + H [cytosol]. L asparagine reversible transport via proton symport, encoded by GAP1 or AGP1 or GNP1 or DIP5.
- R R 2 3 Butanediol [cytosol] ⇌ R R 2 3 Butanediol [extracellular space]. R R  butanediol transport, no gene assigned.
- Fumarate [extracellular space] + H [extracellular space] ⇌ Fumarate [cytosol] + H [cytosol]. Fumarate reversible transport via symport, no gene assigned.
- H [extracellular space] + L_Histidine [extracellular space] ⇌ H [cytosol] + L_Histidine [cytosol]. L histidine reversible transport via proton symport, encoded by HIP1 or GAP1 or AGP1 or TAT1.
- Indole 3 acetaldehyde [cytosol] ⇌ Indole 3 acetaldehyde [extracellular space]. Indoleacetaldehyde transport  extracellular, no gene assigned.
- H [extracellular space] + Inosine [extracellular space] → H [cytosol] + Inosine [cytosol]. Inosine transport in via proton symport, no gene assigned.
- H [extracellular space] + L_Malate [extracellular space] ⇌ H [cytosol] + L_Malate [cytosol]. L malate reversible transport via proton symport, no gene assigned.
- H [extracellular space] + L_Phenylalanine [extracellular space] ⇌ H [cytosol] + L_Phenylalanine [cytosol]. L phenylalanine reversible transport via proton symport, encoded by GAP1 or AGP1 or TAT2 or BAP2 or BAP3.
- H [extracellular space] + Riboflavin [extracellular space] → H [cytosol] + Riboflavin [cytosol]. Riboflavin transport in via proton symport, no gene assigned.
- H [extracellular space] + Thymidine [extracellular space] → H [cytosol] + Thymidine [cytosol]. Thymidine transport in via proton symport, no gene assigned.

Subsystem: Transport